AGORA2 Salmonella enterica subsp enterica serovar Hartford str 06 0676: Phenylalanine metabolism
Organism: Salmonella enterica subsp enterica serovar Hartford str 06 0676
20 reactions and 31 genes.

1. 3-deoxy-D-arabino-heptulosonate 7-phosphate synthetase (DDPA), EC 4.1.2.15
   D-Erythrose 4-phosphate + H2O + Phosphoenolpyruvate → 2-Dehydro-3-deoxy-D-arabino-heptonate 7-phosphate + phosphate  (cytosol)
   Genes: unknown genes and (B387_RS0114240 or B387_RS0121885 or B387_RS0101110)

2. 3-dehydroquinate synthase (DHQS), EC 4.2.3.4
   2-Dehydro-3-deoxy-D-arabino-heptonate 7-phosphate → 3-Dehydroquinate + phosphate  (cytosol)
   Genes: WP_000439824.1 or B387_RS0108170

3. 3-dehydroquinate dehydratase, irreversible (DHQTi), EC 4.2.1.10
   3-Dehydroquinate → 3-Dehydroshikimate + H2O  (cytosol)
   Genes: B387_RS0101050

4. shikimate dehydrogenase (SHK3Dr), EC 1.1.1.25
   3-Dehydroshikimate + H+ + NADPH ⇌ NADP+ + Shikimate  (cytosol)
   Genes: B387_RS0108590 or B387_RS0101045 or WP_000166711.1 or B387_RS0121945 or WP_000383488.1

5. shikimate:NAD+ 3-oxidoreductase (SHK3OR)
   NAD+ + Shikimate ⇌ 3-Dehydroshikimate + H+ + NADH  (cytosol)
   Genes: WP_000383488.1

6. shikimate kinase (SHKK), EC 2.7.1.71
   ATP + Shikimate → ADP + H+ + Shikimate 5-phosphate  (cytosol)
   Genes: 1212557.4.1013_3.peg or 1212557.4.1640_1.peg

7. 3-phosphoshikimate 1-carboxyvinyltransferase (PSCVT), EC 2.5.1.19
   Phosphoenolpyruvate + Shikimate 5-phosphate ⇌ 5-O-(1-Carboxyvinyl)-3-phosphoshikimate + phosphate  (cytosol)
   Genes: 1212557.4.1820_6.peg

8. chorismate synthase (CHORS), EC 4.2.3.5
   5-O-(1-Carboxyvinyl)-3-phosphoshikimate → chorismate + phosphate  (cytosol)
   Genes: 1212557.4.1321.peg

9. chorismate mutase (CHORM), EC 5.4.99.5
   chorismate → Prephenate  (cytosol)
   Genes: 1212557.4.2895_10_23.peg or 1212557.4.2897_10_13.peg

10. L-arogenate aminotransferase (LAGAT)
   L-Arogenate + 2-Oxoglutarate ⇌ L-glutamate + Prephenate  (cytosol)
   Genes: B387_RS0123430 or WP_024136421.1

11. Phenylalanine Transaminase (PHETA1), EC 2.6.1.1, 2.6.1.42, 2.6.1.5, 2.6.1.57, 2.6.1.58, 2.6.1.9
   2-Oxoglutarate + L-phenylalanine ⇌ L-glutamate + keto-phenylpyruvate  (cytosol)
   Genes: 1212557.4.1799_21.peg or 1212557.4.2351_20.peg or 1212557.4.2816_21.peg or 1212557.4.5_21.peg or 1212557.4.612_16.peg

12. L-arogenate:2-oxoglutarate aminotransferase (LARGNAT), EC 2.6.1.57
   L-Arogenate + Oxaloacetate ⇌ L-aspartate + Prephenate  (cytosol)
   Genes: 1212557.4.1799_21.peg or 1212557.4.2351_20.peg or 1212557.4.2816_21.peg or 1212557.4.5_21.peg or 1212557.4.612_16.peg

13. prephenate dehydratase (PPNDH), EC 4.2.1.51
   H+ + Prephenate → CO2 + H2O + keto-phenylpyruvate  (cytosol)
   Genes: 1212557.4.2897_10_13.peg

14. L-quinate:NADP+ 3-oxidoreductase (QUI3OR)
   NADP+ + Quinate ⇌ 3-Dehydroquinate + H+ + NADPH  (cytosol)
   Genes: WP_000383488.1

15. Quinate:NAD+ 5-oxidoreductase (QUI5OR)
   NAD+ + Quinate ⇌ 3-Dehydroquinate + H+ + NADH  (cytosol)
   Genes: WP_000383488.1

16. 2-hydroxy-6-ketonona-2,4-dienedioic acid hydrolase (HKNDDH), EC 3.7.1.-
   H2O + 2-Hydroxy-6-oxonona-2,4-diene-1,9-dioate → H+ + 2-Oxopent-4-enoate + Succinate  (cytosol)
   Genes: B387_RS0111405 or WP_001098914.1

17. 2-hydroxy-6-ketononotrienedioate hydrolase (HKNTDH), EC 3.7.1.14
   H2O + 2-hydroxy-6-ketononatrienedioate → Fumarate + H+ + 2-Oxopent-4-enoate  (cytosol)
   Genes: B387_RS0111405 or WP_001098914.1

18. L-Phenylalanine Carboxy-Lyase (PHYCBOXL), EC 4.1.1.28, 4.1.1.53
   H+ + L-phenylalanine → CO2 + 2-phenylethanamine  (cytosol)
   Genes: B387_RS0123495 or WP_001005548.1

19. Phenethylamine Oxidase (PEAMNO), EC 1.4.3.21, 1.4.3.4, 1.4.3.6
   H2O + O2 + 2-phenylethanamine → Hydrogen peroxide + Ammonium + phenylacetaldehyde  (cytosol)
   Genes: WP_001094307.1

20. L-Phenylalanine ammonia-lyase (PhAL)
   L-phenylalanine ⇌ trans-Cinnamate + Ammonium  (cytosol)
   Genes: B387_RS0109810 or WP_001095247.1

Genes: 1212557.4.2895_10_23.peg, 1212557.4.2897_10_13.peg, 1212557.4.1321.peg, B387_RS0114240, B387_RS0121885, B387_RS0101110, WP_000439824.1, B387_RS0108170, B387_RS0101050, B387_RS0111405, WP_001098914.1, B387_RS0123430, WP_024136421.1, 1212557.4.1799_21.peg, 1212557.4.2351_20.peg, 1212557.4.2816_21.peg, 1212557.4.5_21.peg, 1212557.4.612_16.peg, WP_001094307.1, B387_RS0123495, WP_001005548.1, 1212557.4.1820_6.peg, B387_RS0109810, WP_001095247.1, WP_000383488.1, B387_RS0108590, B387_RS0101045, WP_000166711.1, B387_RS0121945, 1212557.4.1013_3.peg, 1212557.4.1640_1.peg